A KEGG organism pathway
Organism: Escherichia coli O45:K1:H7 S88 (ExPEC) (Prokaryotes > Bacteria > Enterobacteria > Escherichia)
Genes are placed on KEGG's reference pathway by orthology. The organism may not use every step.

Reaction sequence 1:
(1) Pyruvate => (S)-2-Acetolactate. (S)-2-Acetolactate + CO2 <=> 2 Pyruvate (R00226, EC 2.2.1.6). Catalysed by acetolactate synthase I/II/III large subunit: ilvB (ECS88_4096), ilvG (ECS88_4191), ilvI (ECS88_0081); acetolactate synthase I/III small subunit: ilvN (ECS88_4095), ilvH (ECS88_0082); acetolactate synthase II small subunit: ilvM (ECS88_4192).
(2) (S)-2-Acetolactate <=> 3-Hydroxy-3-methyl-2-oxobutanoic acid (R05071, EC 1.1.1.86). Catalysed by ketol-acid reductoisomerase: ilvC (ECS88_4197).
(3) 3-Hydroxy-3-methyl-2-oxobutanoic acid <=> (R)-2,3-Dihydroxy-3-methylbutanoate. (R)-2,3-Dihydroxy-3-methylbutanoate + NADP+ <=> 3-Hydroxy-3-methyl-2-oxobutanoic acid + NADPH + H+ (R04440, EC 1.1.1.86). Catalysed by ketol-acid reductoisomerase: ilvC.
Alternative to steps 2-3: (S)-2-Acetolactate => (R)-2,3-Dihydroxy-3-methylbutanoate. (R)-2,3-Dihydroxy-3-methylbutanoate + NADP+ <=> (S)-2-Acetolactate + NADPH + H+ (R04439, EC 1.1.1.86). Catalysed by ketol-acid reductoisomerase: ilvC.
(4) (R)-2,3-Dihydroxy-3-methylbutanoate => 3-Methyl-2-oxobutanoic acid. (R)-2,3-Dihydroxy-3-methylbutanoate <=> 3-Methyl-2-oxobutanoic acid + H2O (R04441, EC 4.2.1.9). Catalysed by dihydroxy-acid dehydratase: ilvD (ECS88_4194).
(5) 3-Methyl-2-oxobutanoic acid => L-Valine. L-Valine + 2-Oxoglutarate <=> 3-Methyl-2-oxobutanoic acid + L-Glutamate (R01214, EC 2.6.1.42). Catalysed by branched-chain amino acid aminotransferase: ilvE (ECS88_4193).
(6) New starting compound: 2-Oxobutanoate => (S)-2-Aceto-2-hydroxybutanoate. Pyruvate + 2-Oxobutanoate <=> (S)-2-Aceto-2-hydroxybutanoate + CO2 (R08648, EC 2.2.1.6). Catalysed by acetolactate synthase I/II/III large subunit: ilvB, ilvG, ilvI; acetolactate synthase I/III small subunit: ilvN, ilvH; acetolactate synthase II small subunit: ilvM.
(7) (S)-2-Aceto-2-hydroxybutanoate <=> (R)-3-Hydroxy-3-methyl-2-oxopentanoate (R05069, EC 1.1.1.86). Catalysed by ketol-acid reductoisomerase: ilvC.
(8) (R)-3-Hydroxy-3-methyl-2-oxopentanoate <=> (R)-2,3-Dihydroxy-3-methylpentanoate. (R)-2,3-Dihydroxy-3-methylpentanoate + NADP+ <=> (R)-3-Hydroxy-3-methyl-2-oxopentanoate + NADPH + H+ (R05068, EC 1.1.1.86). Catalysed by ketol-acid reductoisomerase: ilvC.
(9) (R)-2,3-Dihydroxy-3-methylpentanoate => (S)-3-Methyl-2-oxopentanoic acid. (R)-2,3-Dihydroxy-3-methylpentanoate <=> (S)-3-Methyl-2-oxopentanoic acid + H2O (R05070, EC 4.2.1.9). Catalysed by dihydroxy-acid dehydratase: ilvD.
(10) (S)-3-Methyl-2-oxopentanoic acid => L-Isoleucine. L-Isoleucine + 2-Oxoglutarate <=> (S)-3-Methyl-2-oxopentanoic acid + L-Glutamate (R02199, EC 2.6.1.42). Catalysed by branched-chain amino acid aminotransferase: ilvE.

Reaction sequence 2:
(1) 3-Methyl-2-oxobutanoic acid + Acetyl-CoA => alpha-Isopropylmalate. alpha-Isopropylmalate + CoA <=> Acetyl-CoA + 3-Methyl-2-oxobutanoic acid + H2O (R01213, EC 2.3.3.13). Catalysed by 2-isopropylmalate synthase: leuA (ECS88_0079).
(2) alpha-Isopropylmalate <=> (2R,3S)-3-Isopropylmalate. alpha-Isopropylmalate <=> 2-Isopropylmaleate + H2O (R03968, EC 4.2.1.33). Catalysed by 3-isopropylmalate/(R)-2-methylmalate dehydratase large subunit: leuC (ECS88_0077); 3-isopropylmalate/(R)-2-methylmalate dehydratase small subunit: leuD (ECS88_0076). Then: (2R,3S)-3-Isopropylmalate <=> 2-Isopropylmaleate + H2O (R04001, EC 4.2.1.33). Catalysed by 3-isopropylmalate/(R)-2-methylmalate dehydratase large subunit: leuC; 3-isopropylmalate/(R)-2-methylmalate dehydratase small subunit: leuD.
(3) (2R,3S)-3-Isopropylmalate => 4-Methyl-2-oxopentanoate. (2R,3S)-3-Isopropylmalate + NAD+ <=> (2S)-2-Isopropyl-3-oxosuccinate + NADH + H+ (R04426, EC 1.1.1.85). Catalysed by 3-isopropylmalate dehydrogenase: leuB (ECS88_0078). Then: 4-Methyl-2-oxopentanoate + CO2 <=> (2S)-2-Isopropyl-3-oxosuccinate (R01652). Non-enzymatic.

Reaction sequence 3 (genes listed for only part of it):
(1) Pyruvate => (R)-2-Methylmalate. Reaction R07399. No gene is listed for this step.
(2) (R)-2-Methylmalate => 2-Methylmaleate. (R)-2-Methylmalate <=> 2-Methylmaleate + H2O (R03896, EC 4.2.1.35). Catalysed by 3-isopropylmalate/(R)-2-methylmalate dehydratase large subunit: leuC; 3-isopropylmalate/(R)-2-methylmalate dehydratase small subunit: leuD.
(3) 2-Methylmaleate => D-erythro-3-Methylmalate. 2-Methylmaleate + H2O <=> D-erythro-3-Methylmalate (R03898, EC 4.2.1.35). Catalysed by 3-isopropylmalate/(R)-2-methylmalate dehydratase large subunit: leuC; 3-isopropylmalate/(R)-2-methylmalate dehydratase small subunit: leuD.
(4) D-erythro-3-Methylmalate => 2-Oxobutanoate. 2-Oxobutanoate + CO2 + NADH + H+ <=> D-erythro-3-Methylmalate + NAD+ (R00994, EC 1.1.1.85). Catalysed by 3-isopropylmalate dehydrogenase: leuB.

Further reactions:
L-Threonine => 2-Oxobutanoate. L-Threonine <=> 2-Oxobutanoate + Ammonia (R00996, EC 4.3.1.19). Catalysed by threonine dehydratase: tdcB (ECS88_3510), ilvA (ECS88_4195).
3-Methyl-2-oxobutanoic acid <=> L-Valine. L-Valine + Pyruvate <=> 3-Methyl-2-oxobutanoic acid + L-Alanine (R01215, EC 2.6.1.66). Catalysed by valine--pyruvate aminotransferase: avtA (ECS88_3991); alanine-synthesizing transaminase: yfbQ (ECS88_2437).
L-Leucine <=> 4-Methyl-2-oxopentanoate. L-Leucine + 2-Oxoglutarate <=> 4-Methyl-2-oxopentanoate + L-Glutamate (R01090, EC 2.6.1.42). Catalysed by branched-chain amino acid aminotransferase: ilvE.

Compounds on the reference map, across all species:
Pyruvate; Acetyl-CoA; 2-Oxobutanoate; L-Leucine; 3-Methyl-2-oxobutanoic acid; L-Valine; L-Threonine; 4-Methyl-2-oxopentanoate; L-Isoleucine; (S)-3-Methyl-2-oxopentanoic acid; 2-Methylmaleate; alpha-Isopropylmalate; (R)-2-Methylmalate; 2-Isopropylmaleate; 3-Hydroxy-3-methyl-2-oxobutanoic acid; (2S)-2-Isopropyl-3-oxosuccinate; (R)-2,3-Dihydroxy-3-methylbutanoate; (2R,3S)-3-Isopropylmalate; (S)-2-Aceto-2-hydroxybutanoate; (R)-2,3-Dihydroxy-3-methylpentanoate; (S)-2-Acetolactate; D-erythro-3-Methylmalate; (R)-3-Hydroxy-3-methyl-2-oxopentanoate

This pathway is Valine, leucine and isoleucine biosynthesis - Escherichia coli O45:K1:H7 S88 (ExPEC).
KEGG pathway ecz00290
Class: Metabolism > Amino acid metabolism

Modules complete in this genome:
Valine/isoleucine biosynthesis, pyruvate => valine / 2-oxobutanoate => isoleucine (M00019)
Isoleucine biosynthesis, threonine => 2-oxobutanoate => isoleucine (M00570)
Leucine biosynthesis, 2-oxoisovalerate => 2-oxoisocaproate (M00432)

Related pathways:
Glycine, serine and threonine metabolism; Valine, leucine and isoleucine degradation; Pyruvate metabolism
